# Lipopolysaccharide biosynthesis - Aliivibrio fischeri ES114
KEGG pathway vfi00540
Organism: Aliivibrio fischeri ES114 (Prokaryotes > Bacteria > other Gammaproteobacteria > Aliivibrio)
The steps and any description are KEGG's general ones. This genome's genes are matched to them by orthology.
Class: Metabolism > Glycan biosynthesis and metabolism

Lipopolysaccharide (LPS) is the major component of the outer membrane of Gram-negative bacteria consisting of three domains: a hydrophobic anchor called lipid A, a non-repeating core oligosaccharide (OS) and a repetitive glycan polymer called O-antigen or O-polysaccharide (O-PS). The enzymes for the biosynthesis of lipid A are well conserved among Gram-negative bacterial species. The core OS connecting lipid A with O-antigen is divided into inner and outer parts. Five core types, K-12 and R1-R4, are identified in Escherichia coli, with the common inner part composed of Kdo (ketodeoxyoctulosonic acid) and Hep (heptose) residues and the outer part made of various sugar residues. O-antigen is the most variable part used for serotyping of pathogenic Escherichia coli, where about 170 types are known. All three domains are involved in toxicity, pathogenicity, antimicrobial resistance and other activities.

## KDO2-lipid A biosynthesis, Raetz pathway, LpxL-LpxM type (module M00060, complete in this genome)
(1) UDP-N-acetyl-alpha-D-glucosamine => UDP-3-O-(3-hydroxytetradecanoyl)-N-acetylglucosamine. (3R)-3-Hydroxytetradecanoyl-[acyl-carrier protein] + UDP-N-acetyl-alpha-D-glucosamine <=> Acyl-carrier protein + UDP-3-O-(3-hydroxytetradecanoyl)-N-acetylglucosamine (R04567, EC 2.3.1.129). Catalysed by UDP-N-acetylglucosamine acyltransferase: lpxA (VF_1950).
(2) UDP-3-O-(3-hydroxytetradecanoyl)-N-acetylglucosamine => UDP-3-O-(3-hydroxytetradecanoyl)-D-glucosamine. UDP-3-O-(3-hydroxytetradecanoyl)-N-acetylglucosamine + H2O <=> UDP-3-O-(3-hydroxytetradecanoyl)-D-glucosamine + Acetate (R04587, EC 3.5.1.108). Catalysed by UDP-3-O-[3-hydroxymyristoyl] N-acetylglucosamine deacetylase: lpxC (VF_2195).
(3) UDP-3-O-(3-hydroxytetradecanoyl)-D-glucosamine => UDP-2,3-bis(3-hydroxytetradecanoyl)glucosamine. UDP-3-O-(3-hydroxytetradecanoyl)-D-glucosamine + (3R)-3-Hydroxytetradecanoyl-[acyl-carrier protein] <=> UDP-2,3-bis(3-hydroxytetradecanoyl)glucosamine + Acyl-carrier protein (R04550, EC 2.3.1.191). Catalysed by UDP-3-O-[3-hydroxymyristoyl] glucosamine N-acyltransferase: lpxD (VF_1952).
(4) UDP-2,3-bis(3-hydroxytetradecanoyl)glucosamine => Lipid X. UDP-2,3-bis(3-hydroxytetradecanoyl)glucosamine + H2O <=> UMP + Lipid X (R04549, EC 3.6.1.54). Catalysed by UDP-2,3-diacylglucosamine hydrolase: lpxH (VF_1602).
(5) UDP-2,3-bis(3-hydroxytetradecanoyl)glucosamine + Lipid X => Lipid A disaccharide. UDP-2,3-bis(3-hydroxytetradecanoyl)glucosamine + Lipid X <=> UDP + Lipid A disaccharide (R04606, EC 2.4.1.182). Catalysed by lipid-A-disaccharide synthase: lpxB (VF_1949).
(6) Lipid A disaccharide => 2,3,2'3'-Tetrakis(3-hydroxytetradecanoyl)-D-glucosaminyl-1,6-beta-D-glucosamine 1,4'-bisphosphate. ATP + Lipid A disaccharide <=> ADP + 2,3,2'3'-Tetrakis(3-hydroxytetradecanoyl)-D-glucosaminyl-1,6-beta-D-glucosamine 1,4'-bisphosphate (R04657, EC 2.7.1.130). Catalysed by tetraacyldisaccharide 4'-kinase: lpxK (VF_A0425).
(7) 2,3,2'3'-Tetrakis(3-hydroxytetradecanoyl)-D-glucosaminyl-1,6-beta-D-glucosamine 1,4'-bisphosphate => 3-Deoxy-D-manno-octulosonyl-lipid IV(A). 2,3,2'3'-Tetrakis(3-hydroxytetradecanoyl)-D-glucosaminyl-1,6-beta-D-glucosamine 1,4'-bisphosphate + CMP-3-deoxy-D-manno-octulosonate <=> 3-Deoxy-D-manno-octulosonyl-lipid IV(A) + CMP (R04658, EC 2.4.99.12). Catalysed by 3-deoxy-D-manno-octulosonic-acid transferase: waaA (VF_0138).
(8) 3-Deoxy-D-manno-octulosonyl-lipid IV(A) => KDO2-lipid IVA. 3-Deoxy-D-manno-octulosonyl-lipid IV(A) + CMP-3-deoxy-D-manno-octulosonate <=> KDO2-lipid IVA + CMP (R05074, EC 2.4.99.13). Catalysed by 3-deoxy-D-manno-octulosonic-acid transferase: waaA.
(9) KDO2-lipid IVA => Lauroyl-KDO2-lipid IV(A). Dodecanoyl-[acyl-carrier protein] + KDO2-lipid IVA <=> Lauroyl-KDO2-lipid IV(A) + Acyl-carrier protein (R05146, EC 2.3.1.241). Catalysed by Kdo2-lipid IVA lauroyltransferase/acyltransferase: htrB2 (VF_0122), htrB1 (VF_A0687).
(10) Lauroyl-KDO2-lipid IV(A) => KDO2-lipid A. Tetradecanoyl-[acp] + Lauroyl-KDO2-lipid IV(A) <=> KDO2-lipid A + Acyl-carrier protein (R05075, EC 2.3.1.243). Catalysed by lauroyl-Kdo2-lipid IVA myristoyltransferase: msbB (VF_1799).

## Further reactions
- 1-Dephospho-KDO2-lipid A => 1-PEtN-KDO2-lipid A. Phosphatidylethanolamine + 1-Dephospho-KDO2-lipid A <=> Diacylglycerol + 1-PEtN-KDO2-lipid A (R12202, EC 2.7.8.43). Catalysed by lipid A ethanolaminephosphotransferase: eptA (VF_A0210).
- 3-Deoxy-D-manno-octulosonyl-lipid IV(A) => 4-O-Phospho-alpha-Kdo-(2->6)-lipid IVA. 3-Deoxy-D-manno-octulosonyl-lipid IV(A) + ATP <=> 4-O-Phospho-alpha-Kdo-(2->6)-lipid IVA + ADP (R09767, EC 2.7.1.166). Catalysed by 3-deoxy-D-manno-octulosonic acid kinase: wavC (VF_0136).
- (9Z)-Hexadec-9-enoyl-KDO2-lipid IV(A) => Palmitoleoyl-myristoyl-KDO2-lipid A. Tetradecanoyl-[acp] + (9Z)-Hexadec-9-enoyl-KDO2-lipid IV(A) <=> Palmitoleoyl-myristoyl-KDO2-lipid A + Acyl-carrier protein (R12197, EC 2.3.1.243). Catalysed by lauroyl-Kdo2-lipid IVA myristoyltransferase: msbB.
- KDO2-lipid A => KDO2-lipid A 1-(2-aminoethyl diphosphate). Phosphatidylethanolamine + KDO2-lipid A <=> Diacylglycerol + KDO2-lipid A 1-(2-aminoethyl diphosphate) (R11555, EC 2.7.8.43). Catalysed by lipid A ethanolaminephosphotransferase: eptA.
- KDO2-lipid A 1-(2-aminoethyl diphosphate) => KDO2-lipid A 1,4'-bis(2-aminoethyl diphosphate). Phosphatidylethanolamine + KDO2-lipid A 1-(2-aminoethyl diphosphate) <=> Diacylglycerol + KDO2-lipid A 1,4'-bis(2-aminoethyl diphosphate) (R11557, EC 2.7.8.43). Catalysed by lipid A ethanolaminephosphotransferase: eptA.
- Octadecanoyl-[acyl-carrier protein] + H. pylori KDO2-lipid IVA <=> Stearoyl-KDO2-lipid IVA + Acyl-carrier protein (R12193, EC 2.3.1.-). Catalysed by Kdo2-lipid IVA lauroyltransferase/acyltransferase: htrB2, htrB1.
- 3-Deoxy-D-manno-octulosonyl-lipid IV(A) + CMP-3-deoxy-D-manno-octulosonate <=> Di[3-deoxy-D-manno-octulosonyl]-lipid IV(A) + CMP (R06285, EC 2.4.99.13). Catalysed by 3-deoxy-D-manno-octulosonic-acid transferase: waaA.

## Other genes on the map
- rfaF (VF_0139): ADP-heptose:LPS heptosyltransferase II [K02843; EC 2.4.99.24]

## Modules complete in this genome
- KDO2-lipid A biosynthesis, Raetz pathway, LpxL-LpxM type (M00060)
